Pathway: Fatty acid metabolism - Marinomonas posidonica
KEGG pathway mpc01212
Organism: Marinomonas posidonica (Prokaryotes > Bacteria > other Gammaproteobacteria > Marinomonas)
Genes are placed on KEGG's reference pathway by orthology. The organism may not use every step.
Only part of this genome's gene assignments is listed here.
Class: Pathway map

[Fatty acid biosynthesis, elongation (module M00083, complete in this genome)]
(1) Acetyl-[acyl-carrier protein] + Malonyl-[acyl-carrier protein] => Acetoacetyl-[acp]. Acetyl-[acyl-carrier protein] + Malonyl-[acyl-carrier protein] <=> Acetoacetyl-[acp] + CO2 + Acyl-carrier protein (R04355, EC 2.3.1.179, 2.3.1.41). Catalysed by 3-oxoacyl-[acyl-carrier-protein] synthase I: Mar181_0548; 3-oxoacyl-[acyl-carrier-protein] synthase II: Mar181_1853.
(2) Acetoacetyl-[acp] => (3R)-3-Hydroxybutanoyl-[acyl-carrier protein]. Reaction R04533.
(3) (3R)-3-Hydroxybutanoyl-[acyl-carrier protein] => But-2-enoyl-[acyl-carrier protein]. (3R)-3-Hydroxybutanoyl-[acyl-carrier protein] <=> But-2-enoyl-[acyl-carrier protein] + H2O (R04428, EC 4.2.1.59). Catalysed by 3-hydroxyacyl-[acyl-carrier protein] dehydratase / trans-2-decenoyl-[acyl-carrier protein] isomerase: Mar181_3308.
(4) But-2-enoyl-[acyl-carrier protein] => Butyryl-[acp]. Reaction R04429 or R04430.
(5) Butyryl-[acp] + Malonyl-[acyl-carrier protein] => 3-Oxohexanoyl-[acp]. Butyryl-[acp] + Malonyl-[acyl-carrier protein] <=> 3-Oxohexanoyl-[acp] + CO2 + Acyl-carrier protein (R04952, EC 2.3.1.179, 2.3.1.41). Catalysed by 3-oxoacyl-[acyl-carrier-protein] synthase I: Mar181_0548; 3-oxoacyl-[acyl-carrier-protein] synthase II: Mar181_1853.
(6) 3-Oxohexanoyl-[acp] => (3R)-3-Hydroxyhexanoyl-[acyl-carrier protein]. Reaction R04953.
(7) (3R)-3-Hydroxyhexanoyl-[acyl-carrier protein] => trans-Hex-2-enoyl-[acp]. (3R)-3-Hydroxyhexanoyl-[acyl-carrier protein] <=> trans-Hex-2-enoyl-[acp] + H2O (R04954, EC 4.2.1.59). Catalysed by 3-hydroxyacyl-[acyl-carrier protein] dehydratase / trans-2-decenoyl-[acyl-carrier protein] isomerase: Mar181_3308.
(8) trans-Hex-2-enoyl-[acp] => Hexanoyl-[acp]. Reaction R04955 or R04956.
(9) Hexanoyl-[acp] + Malonyl-[acyl-carrier protein] => 3-Oxooctanoyl-[acp]. Hexanoyl-[acp] + Malonyl-[acyl-carrier protein] <=> 3-Oxooctanoyl-[acp] + CO2 + Acyl-carrier protein (R04957, EC 2.3.1.179, 2.3.1.41). Catalysed by 3-oxoacyl-[acyl-carrier-protein] synthase I: Mar181_0548; 3-oxoacyl-[acyl-carrier-protein] synthase II: Mar181_1853.
(10) 3-Oxooctanoyl-[acp] => (3R)-3-Hydroxyoctanoyl-[acyl-carrier protein]. Reaction R04536.
(11) (3R)-3-Hydroxyoctanoyl-[acyl-carrier protein] => trans-Oct-2-enoyl-[acp]. (3R)-3-Hydroxyoctanoyl-[acyl-carrier protein] <=> trans-Oct-2-enoyl-[acp] + H2O (R04537, EC 4.2.1.59). Catalysed by 3-hydroxyacyl-[acyl-carrier protein] dehydratase / trans-2-decenoyl-[acyl-carrier protein] isomerase: Mar181_3308.
(12) trans-Oct-2-enoyl-[acp] => Octanoyl-[acp]. Reaction R04958 or R04959.
(13) Octanoyl-[acp] + Malonyl-[acyl-carrier protein] => 3-Oxodecanoyl-[acp]. Octanoyl-[acp] + Malonyl-[acyl-carrier protein] <=> 3-Oxodecanoyl-[acp] + CO2 + Acyl-carrier protein (R04960, EC 2.3.1.179, 2.3.1.41). Catalysed by 3-oxoacyl-[acyl-carrier-protein] synthase I: Mar181_0548; 3-oxoacyl-[acyl-carrier-protein] synthase II: Mar181_1853.
(14) 3-Oxodecanoyl-[acp] => (3R)-3-Hydroxydecanoyl-[acyl-carrier protein]. Reaction R04534.
(15) (3R)-3-Hydroxydecanoyl-[acyl-carrier protein] => trans-Dec-2-enoyl-[acp]. (3R)-3-Hydroxydecanoyl-[acyl-carrier protein] <=> trans-Dec-2-enoyl-[acp] + H2O (R04535, EC 4.2.1.59). Catalysed by 3-hydroxyacyl-[acyl-carrier protein] dehydratase / trans-2-decenoyl-[acyl-carrier protein] isomerase: Mar181_3308.
(16) trans-Dec-2-enoyl-[acp] => Decanoyl-[acp]. Reaction R04961 or R04962.
(17) Decanoyl-[acp] + Malonyl-[acyl-carrier protein] => 3-Oxododecanoyl-[acp]. Decanoyl-[acp] + Malonyl-[acyl-carrier protein] <=> 3-Oxododecanoyl-[acp] + CO2 + Acyl-carrier protein (R04963, EC 2.3.1.179, 2.3.1.41). Catalysed by 3-oxoacyl-[acyl-carrier-protein] synthase I: Mar181_0548; 3-oxoacyl-[acyl-carrier-protein] synthase II: Mar181_1853.
(18) 3-Oxododecanoyl-[acp] => (3R)-3-Hydroxydodecanoyl-[acyl-carrier protein]. Reaction R04964.
(19) (3R)-3-Hydroxydodecanoyl-[acyl-carrier protein] => trans-Dodec-2-enoyl-[acp]. (3R)-3-Hydroxydodecanoyl-[acyl-carrier protein] <=> trans-Dodec-2-enoyl-[acp] + H2O (R04965, EC 4.2.1.59). Catalysed by 3-hydroxyacyl-[acyl-carrier protein] dehydratase / trans-2-decenoyl-[acyl-carrier protein] isomerase: Mar181_3308.
(20) trans-Dodec-2-enoyl-[acp] => Dodecanoyl-[acyl-carrier protein]. Reaction R04724 or R04725.
(21) Dodecanoyl-[acyl-carrier protein] + Malonyl-[acyl-carrier protein] => 3-Oxotetradecanoyl-[acp]. Dodecanoyl-[acyl-carrier protein] + Malonyl-[acyl-carrier protein] <=> 3-Oxotetradecanoyl-[acp] + CO2 + Acyl-carrier protein (R04726, EC 2.3.1.179, 2.3.1.41). Catalysed by 3-oxoacyl-[acyl-carrier-protein] synthase I: Mar181_0548; 3-oxoacyl-[acyl-carrier-protein] synthase II: Mar181_1853.
(22) 3-Oxotetradecanoyl-[acp] => (3R)-3-Hydroxytetradecanoyl-[acyl-carrier protein]. Reaction R04566.
(23) (3R)-3-Hydroxytetradecanoyl-[acyl-carrier protein] => trans-Tetradec-2-enoyl-[acp]. (3R)-3-Hydroxytetradecanoyl-[acyl-carrier protein] <=> trans-Tetradec-2-enoyl-[acp] + H2O (R04568, EC 4.2.1.59). Catalysed by 3-hydroxyacyl-[acyl-carrier protein] dehydratase / trans-2-decenoyl-[acyl-carrier protein] isomerase: Mar181_3308.
(24) trans-Tetradec-2-enoyl-[acp] => Tetradecanoyl-[acp]. Reaction R04966 or R04967.
(25) Tetradecanoyl-[acp] + Malonyl-[acyl-carrier protein] => 3-Oxohexadecanoyl-[acp]. Tetradecanoyl-[acp] + Malonyl-[acyl-carrier protein] <=> 3-Oxohexadecanoyl-[acp] + CO2 + Acyl-carrier protein (R04968, EC 2.3.1.179, 2.3.1.41). Catalysed by 3-oxoacyl-[acyl-carrier-protein] synthase I: Mar181_0548; 3-oxoacyl-[acyl-carrier-protein] synthase II: Mar181_1853.
(26) 3-Oxohexadecanoyl-[acp] => (3R)-3-Hydroxypalmitoyl-[acyl-carrier protein]. Reaction R04543.
(27) (3R)-3-Hydroxypalmitoyl-[acyl-carrier protein] => trans-Hexadec-2-enoyl-[acp]. (3R)-3-Hydroxypalmitoyl-[acyl-carrier protein] <=> trans-Hexadec-2-enoyl-[acp] + H2O (R04544, EC 4.2.1.59). Catalysed by 3-hydroxyacyl-[acyl-carrier protein] dehydratase / trans-2-decenoyl-[acyl-carrier protein] isomerase: Mar181_3308.
(28) trans-Hexadec-2-enoyl-[acp] => Hexadecanoyl-[acp]. Reaction R04969 or R04970.

[beta-Oxidation (module M00087, partly present)]
(1) Palmitoyl-CoA => trans-Hexadec-2-enoyl-CoA. Reaction R01279.
(2) trans-Hexadec-2-enoyl-CoA <=> (S)-3-Hydroxyhexadecanoyl-CoA. (S)-3-Hydroxyhexadecanoyl-CoA <=> trans-Hexadec-2-enoyl-CoA + H2O (R04738, EC 4.2.1.17). Catalysed by 3-hydroxyacyl-CoA dehydrogenase / enoyl-CoA hydratase / 3-hydroxybutyryl-CoA epimerase / enoyl-CoA isomerase: Mar181_2192.
(3) (S)-3-Hydroxyhexadecanoyl-CoA <=> 3-Oxopalmitoyl-CoA. (S)-3-Hydroxyhexadecanoyl-CoA + NAD+ <=> 3-Oxopalmitoyl-CoA + NADH + H+ (R04737, EC 1.1.1.35). Catalysed by 3-hydroxyacyl-CoA dehydrogenase / enoyl-CoA hydratase / 3-hydroxybutyryl-CoA epimerase / enoyl-CoA isomerase: Mar181_2192.
(4) 3-Oxopalmitoyl-CoA <=> Tetradecanoyl-CoA + Acetyl-CoA. Tetradecanoyl-CoA + Acetyl-CoA <=> CoA + 3-Oxopalmitoyl-CoA (R03991, EC 2.3.1.16). Catalysed by acetyl-CoA acyltransferase: Mar181_2191.
(5) Tetradecanoyl-CoA => trans-Tetradec-2-enoyl-CoA. Reaction R03990.
(6) trans-Tetradec-2-enoyl-CoA <=> (S)-3-Hydroxytetradecanoyl-CoA. (S)-3-Hydroxytetradecanoyl-CoA <=> trans-Tetradec-2-enoyl-CoA + H2O (R04740, EC 4.2.1.17). Catalysed by 3-hydroxyacyl-CoA dehydrogenase / enoyl-CoA hydratase / 3-hydroxybutyryl-CoA epimerase / enoyl-CoA isomerase: Mar181_2192.
(7) (S)-3-Hydroxytetradecanoyl-CoA <=> 3-Oxotetradecanoyl-CoA. (S)-3-Hydroxytetradecanoyl-CoA + NAD+ <=> 3-Oxotetradecanoyl-CoA + NADH (R04739, EC 1.1.1.35). Catalysed by 3-hydroxyacyl-CoA dehydrogenase / enoyl-CoA hydratase / 3-hydroxybutyryl-CoA epimerase / enoyl-CoA isomerase: Mar181_2192.
(8) 3-Oxotetradecanoyl-CoA <=> Lauroyl-CoA + Acetyl-CoA. Lauroyl-CoA + Acetyl-CoA <=> CoA + 3-Oxotetradecanoyl-CoA (R03858, EC 2.3.1.16). Catalysed by acetyl-CoA acyltransferase: Mar181_2191.
(9) Lauroyl-CoA => 2-trans-Dodecenoyl-CoA. Reaction R03857.
(10) 2-trans-Dodecenoyl-CoA <=> (S)-3-Hydroxydodecanoyl-CoA. (S)-3-Hydroxydodecanoyl-CoA <=> 2-trans-Dodecenoyl-CoA + H2O (R04170, EC 4.2.1.17). Catalysed by 3-hydroxyacyl-CoA dehydrogenase / enoyl-CoA hydratase / 3-hydroxybutyryl-CoA epimerase / enoyl-CoA isomerase: Mar181_2192.
(11) (S)-3-Hydroxydodecanoyl-CoA <=> 3-Oxododecanoyl-CoA. (S)-3-Hydroxydodecanoyl-CoA + NAD+ <=> 3-Oxododecanoyl-CoA + NADH + H+ (R04741, EC 1.1.1.35). Catalysed by 3-hydroxyacyl-CoA dehydrogenase / enoyl-CoA hydratase / 3-hydroxybutyryl-CoA epimerase / enoyl-CoA isomerase: Mar181_2192.
(12) 3-Oxododecanoyl-CoA <=> Decanoyl-CoA + Acetyl-CoA. Decanoyl-CoA + Acetyl-CoA <=> CoA + 3-Oxododecanoyl-CoA (R04742, EC 2.3.1.16). Catalysed by acetyl-CoA acyltransferase: Mar181_2191.
(13) Decanoyl-CoA => trans-Dec-2-enoyl-CoA. Reaction R04754.
(14) trans-Dec-2-enoyl-CoA <=> (S)-Hydroxydecanoyl-CoA. (S)-Hydroxydecanoyl-CoA <=> trans-Dec-2-enoyl-CoA + H2O (R04744, EC 4.2.1.17). Catalysed by 3-hydroxyacyl-CoA dehydrogenase / enoyl-CoA hydratase / 3-hydroxybutyryl-CoA epimerase / enoyl-CoA isomerase: Mar181_2192.
(15) (S)-Hydroxydecanoyl-CoA <=> 3-Oxodecanoyl-CoA. Reaction R04743.
(16) 3-Oxodecanoyl-CoA <=> Octanoyl-CoA + Acetyl-CoA. Octanoyl-CoA + Acetyl-CoA <=> CoA + 3-Oxodecanoyl-CoA (R03778, EC 2.3.1.16). Catalysed by acetyl-CoA acyltransferase: Mar181_2191.
(17) Octanoyl-CoA => trans-Oct-2-enoyl-CoA. Reaction R03777.
(18) trans-Oct-2-enoyl-CoA <=> (S)-3-Hydroxyoctanoyl-CoA. (S)-3-Hydroxyoctanoyl-CoA <=> trans-Oct-2-enoyl-CoA + H2O (R04746, EC 4.2.1.17). Catalysed by 3-hydroxyacyl-CoA dehydrogenase / enoyl-CoA hydratase / 3-hydroxybutyryl-CoA epimerase / enoyl-CoA isomerase: Mar181_2192.
(19) (S)-3-Hydroxyoctanoyl-CoA <=> 3-Oxooctanoyl-CoA. (S)-3-Hydroxyoctanoyl-CoA + NAD+ <=> 3-Oxooctanoyl-CoA + NADH + H+ (R04745, EC 1.1.1.35). Catalysed by 3-hydroxyacyl-CoA dehydrogenase / enoyl-CoA hydratase / 3-hydroxybutyryl-CoA epimerase / enoyl-CoA isomerase: Mar181_2192.
(20) 3-Oxooctanoyl-CoA <=> Hexanoyl-CoA + Acetyl-CoA. Hexanoyl-CoA + Acetyl-CoA <=> CoA + 3-Oxooctanoyl-CoA (R04747, EC 2.3.1.16). Catalysed by acetyl-CoA acyltransferase: Mar181_2191.
(21) Hexanoyl-CoA => trans-Hex-2-enoyl-CoA. Reaction R04751.
(22) trans-Hex-2-enoyl-CoA <=> (S)-Hydroxyhexanoyl-CoA. (S)-Hydroxyhexanoyl-CoA <=> trans-Hex-2-enoyl-CoA + H2O (R04749, EC 4.2.1.17). Catalysed by 3-hydroxyacyl-CoA dehydrogenase / enoyl-CoA hydratase / 3-hydroxybutyryl-CoA epimerase / enoyl-CoA isomerase: Mar181_2192.
(23) (S)-Hydroxyhexanoyl-CoA <=> 3-Oxohexanoyl-CoA. (S)-Hydroxyhexanoyl-CoA + NAD+ <=> 3-Oxohexanoyl-CoA + NADH + H+ (R04748, EC 1.1.1.35). Catalysed by 3-hydroxyacyl-CoA dehydrogenase / enoyl-CoA hydratase / 3-hydroxybutyryl-CoA epimerase / enoyl-CoA isomerase: Mar181_2192.
(24) 3-Oxohexanoyl-CoA <=> Butanoyl-CoA + Acetyl-CoA. Acetyl-CoA + Butanoyl-CoA <=> CoA + 3-Oxohexanoyl-CoA (R01177, EC 2.3.1.16, 2.3.1.9). Catalysed by acetyl-CoA C-acetyltransferase: Mar181_1011; acetyl-CoA acyltransferase: Mar181_2191.
(25) Butanoyl-CoA <=> Crotonoyl-CoA. Reaction R01175.
(26) Crotonoyl-CoA <=> (S)-3-Hydroxybutanoyl-CoA. (S)-3-Hydroxybutanoyl-CoA <=> Crotonoyl-CoA + H2O (R03026, EC 4.2.1.17). Catalysed by 3-hydroxyacyl-CoA dehydrogenase / enoyl-CoA hydratase / 3-hydroxybutyryl-CoA epimerase / enoyl-CoA isomerase: Mar181_2192.
(27) (S)-3-Hydroxybutanoyl-CoA <=> Acetoacetyl-CoA. (S)-3-Hydroxybutanoyl-CoA + NAD+ <=> Acetoacetyl-CoA + NADH + H+ (R01975, EC 1.1.1.35). Catalysed by 3-hydroxyacyl-CoA dehydrogenase / enoyl-CoA hydratase / 3-hydroxybutyryl-CoA epimerase / enoyl-CoA isomerase: Mar181_2192.
(28) Acetoacetyl-CoA <=> Acetyl-CoA. 2 Acetyl-CoA <=> CoA + Acetoacetyl-CoA (R00238, EC 2.3.1.16, 2.3.1.9). Catalysed by acetyl-CoA C-acetyltransferase: Mar181_1011; acetyl-CoA acyltransferase: Mar181_2191.

[Further reactions]
* Acetyl-CoA => Malonyl-CoA. ATP + Acetyl-CoA + HCO3- <=> ADP + Orthophosphate + Malonyl-CoA (R00742, EC 6.4.1.2). Catalysed by acetyl-CoA carboxylase biotin carboxyl carrier protein: Mar181_1080.
* Hexadecanoic acid => Palmitoyl-CoA. ATP + Hexadecanoic acid + CoA <=> AMP + Palmitoyl-CoA + Diphosphate (R01280, EC 6.2.1.3). Catalysed by long-chain-fatty-acid---CoA ligase: Mar181_2197.
* Hexadecanoyl-[acp] => 3-Oxostearoyl-[acp]. Hexadecanoyl-[acp] + Malonyl-[acyl-carrier protein] <=> 3-Oxostearoyl-[acp] + Acyl-carrier protein + CO2 (R07762, EC 2.3.1.179, 2.3.1.41). Catalysed by 3-oxoacyl-[acyl-carrier-protein] synthase I: Mar181_0548; 3-oxoacyl-[acyl-carrier-protein] synthase II: Mar181_1853.

[Modules complete in this genome]
* beta-Oxidation, acyl-CoA synthesis (M00086)
* Fatty acid biosynthesis, elongation (M00083)
